GCF_051065075.1 (pascalaldo/bigg_models_data): Murein Recycling
Organism: an organism or community that the file does not name
15 reactions and 11 genes.
The model file names no subsystems; reactions are grouped by the subsystem or pathway that their identifiers have in BiGG, VMH, KEGG or MetaCyc, so a group may be only a fragment of its pathway.

1. N-acetylglucosamine kinase (ACGAMK), EC 2.7.1.59
   N-Acetyl-D-glucosamine + ATP => N-Acetyl-D-glucosamine 6-phosphate + ADP + H+  (cytosol)
   Genes: CLOINNGCF_051065075_09715
   Rhea 17417, 17418; KEGG R01201; MetaNetX MNXR95249

2. D-alanine-D-alanine dipeptidase (ALAALAD), EC 3.4.13.22
   D-Alanyl-D-alanine + H2O => 2 D-Alanine  (cytosol)
   Genes: CLOINNGCF_051065075_11260
   Rhea 20661, 20662; KEGG R07651; MetaNetX MNXR95675

3. L-alanyl-gamma-L-glutamate peptidase (LALGP), EC 3.4.13.18
   L-alanine-L-glutamate + H2O => L-Alanine + L-Glutamate  (cytosol)
   Genes: CLOINNGCF_051065075_11245
   Rhea 29335, 29336; MetaNetX MNXR101011

4. Murein D,D-endopeptidase (murein5px4p) (periplasm) (MDDEP3pp)
   H2O + Two disacharide linked murein units, pentapeptide crosslinked tetrapeptide (A2pm->D-ala) (middle of chain) => Two linked disacharide pentapeptide and tetrapeptide murein units (uncrosslinked, middle of chain)  (periplasm)
   Genes: CLOINNGCF_051065075_03525 or CLOINNGCF_051065075_18680
   MetaNetX MNXR101436

5. Murein D,D-endopeptidase (murein4px4px4p) (periplasm) (MDDEP4pp)
   H2O + Three disacharide linked murein units (tetrapeptide crosslinked tetrapeptide (A2pm->D-ala) & tetrapeptide corsslinked tetrapeptide (A2pm->D-ala)) (middle of chain) => Three disacharide linked murein units (tetrapeptide crosslinked tetrapeptide (A2pm->D-ala), one uncrosslinked tetrapaptide) (middle of chain)  (periplasm)
   Genes: CLOINNGCF_051065075_03525 or CLOINNGCF_051065075_18680
   MetaNetX MNXR143211

6. Murein lytic transglycosylase (murein4px4p4p) (periplasm) (MLTGY4pp)
   Three disacharide linked murein units (tetrapeptide crosslinked tetrapeptide (A2pm->D-ala), one uncrosslinked tetrapaptide) (middle of chain) => N-Acetyl-D-glucosamine(anhydrous)N-Acetylmuramyl-tetrapeptide + Two disacharide linked murein units, tetrapeptide corsslinked tetrapeptide (A2pm->D-ala) (middle of chain)  (periplasm)
   MetaNetX MNXR143248

7. N-Acetyl-D-glucosamine(anhydrous)N-Acetylmuramyl-tetrapeptide amidase (periplasm) (AGM4PApp)
   N-Acetyl-D-glucosamine(anhydrous)N-Acetylmuramyl-tetrapeptide + H2O => L-alanine-D-glutamate-meso-2,6-diaminoheptanedioate-D-alanine + N-Acetyl-D-glucosamine(anhydrous)N-Acetylmuramic acid  (periplasm)
   Genes: CLOINNGCF_051065075_15415
   MetaNetX MNXR95546

8. Tetrapeptide (LalaDgluMdapDala) transport via ABC system (periplasm) (4PEPTabcpp)
   L-alanine-D-glutamate-meso-2,6-diaminoheptanedioate-D-alanine [periplasm] + ATP [cytosol] + H2O [cytosol] => L-alanine-D-glutamate-meso-2,6-diaminoheptanedioate-D-alanine [cytosol] + ADP [cytosol] + H+ [cytosol] + Phosphate [cytosol]
   Genes: CLOINNGCF_051065075_13765 or (CLOINNGCF_051065075_13475 and CLOINNGCF_051065075_13480 and CLOINNGCF_051065075_13490) or (CLOINNGCF_051065075_08165 and CLOINNGCF_051065075_13475 and CLOINNGCF_051065075_13480 and CLOINNGCF_051065075_13490)
   MetaNetX MNXR95050

9. Tetrapeptide L,D-carboxypeptidase (4PCP)
   L-alanine-D-glutamate-meso-2,6-diaminoheptanedioate-D-alanine + H2O => L-alanine-D-glutamate-meso-2,6-diaminoheptanedioate + D-Alanine  (cytosol)
   MetaNetX MNXR95049

10. UDP-N-acetylmuramate:L-alanyl-gamma-D-glutamyl-meso-diaminopimelate ligase (UM3PL)
   L-alanine-D-glutamate-meso-2,6-diaminoheptanedioate + ATP + UDP-N-acetylmuramate => ADP + H+ + Phosphate + UDP-N-acetylmuramoyl-L-alanyl-D-gamma-glutamyl-meso-2,6-diaminopimelate  (cytosol)
   MetaNetX MNXR143440

11. Murein D,D-endopeptidase (murein4px4p) (periplasm) (MDDEP1pp)
   H2O + Two disacharide linked murein units, tetrapeptide corsslinked tetrapeptide (A2pm->D-ala) (middle of chain) => Two linked disacharide tetrapeptide murein units (uncrosslinked, middle of chain)  (periplasm)
   Genes: CLOINNGCF_051065075_03525 or CLOINNGCF_051065075_18680
   MetaNetX MNXR143210

12. Murein L,D-endopeptidase (murein5px3p) (periplasm) (MLDEP2pp)
   H2O + Two disacharide linked murein units, pentapeptide corsslinked tripeptide (A2pm->A2pm) (middle of chain) => Two linked disacharide pentapeptide and tripeptide murein units (uncrosslinked, middle of chain)  (periplasm)
   Genes: CLOINNGCF_051065075_03525
   MetaNetX MNXR143243

13. Murein lytic transglycosylase (murein4p3p) (periplasm) (MLTGY2pp)
   Two linked disacharide tetrapeptide and tripeptide murein units (uncrosslinked, middle of chain) => N-Acetyl-D-glucosamine(anhydrous)N-Acetylmuramyl-tripeptide + N-Acetyl-D-glucosamine(anhydrous)N-Acetylmuramyl-tetrapeptide  (periplasm)
   MetaNetX MNXR143246

14. N-Acetyl-D-glucosamine(anhydrous)N-Acetylmuramyl-tripeptide amidase (periplasm) (AGM3PApp)
   N-Acetyl-D-glucosamine(anhydrous)N-Acetylmuramyl-tripeptide + H2O => L-alanine-D-glutamate-meso-2,6-diaminoheptanedioate + N-Acetyl-D-glucosamine(anhydrous)N-Acetylmuramic acid  (periplasm)
   Genes: CLOINNGCF_051065075_15415
   MetaNetX MNXR95543

15. Tripeptide (LalaDgluMdap) transport via ABC system (periplasm) (3PEPTabcpp)
   L-alanine-D-glutamate-meso-2,6-diaminoheptanedioate [periplasm] + ATP [cytosol] + H2O [cytosol] => L-alanine-D-glutamate-meso-2,6-diaminoheptanedioate [cytosol] + ADP [cytosol] + H+ [cytosol] + Phosphate [cytosol]
   Genes: CLOINNGCF_051065075_13765 or (CLOINNGCF_051065075_13475 and CLOINNGCF_051065075_13480 and CLOINNGCF_051065075_13490) or (CLOINNGCF_051065075_08165 and CLOINNGCF_051065075_13475 and CLOINNGCF_051065075_13480 and CLOINNGCF_051065075_13490)
   MetaNetX MNXR94970

Genes: CLOINNGCF_051065075_13765, CLOINNGCF_051065075_13475, CLOINNGCF_051065075_13480, CLOINNGCF_051065075_13490, CLOINNGCF_051065075_08165, CLOINNGCF_051065075_09715, CLOINNGCF_051065075_15415, CLOINNGCF_051065075_11260, CLOINNGCF_051065075_11245, CLOINNGCF_051065075_03525, CLOINNGCF_051065075_18680